One subsystem of GCA_900637515.1 (dienerlab/2026_strain_course), a genome-scale metabolic model of an organism or community that the file does not name: 5 reactions and 4 genes.

1. O3-acetyl-L-serine:hydrogen-sulfide 2-amino-2-carboxyethyltransferase, EC 2.5.1.47
   H2S + O-Acetyl-L-serine => Acetate + L-Cysteine  (cytosol)
   Genes: LR134375_1_133 or LR134375_1_1641
   KEGG R00897; MetaNetX MNXR97007

2. O3-Acetyl-L-serine acetate-lyase (adding hydrogen sulfide), EC 2.5.1.47
   O-Acetyl-L-serine + H2S2O3 <=> H+ + Acetate + S-sulfocysteine  (cytosol)
   Genes: LR134375_1_133 or LR134375_1_1641
   KEGG R03132; MetaNetX MNXR95415

3. cysteine synthase (Selenide), EC 2.5.1.47
   O-Acetyl-L-serine + Selenide <=> H+ + Acetate + L-Selenocysteine  (cytosol)
   Genes: LR134375_1_133 or LR134375_1_1641
   KEGG R03601; MetaNetX MNXR95414

4. O3-Acetyl-L-serine acetate-lyase (adding hydrogen sulfide), EC 2.5.1.47
   O-Acetyl-L-serine + Selenide => H+ + Acetate + Selenocysteine  (cytosol)
   Genes: LR134375_1_133 or LR134375_1_1641
   KEGG R03601; MetaNetX MNXR95414

5. O3-acetyl-L-serine:thiosulfate 2-amino-2-carboxyethyltransferase (reducing, L-cysteine-forming), EC 2.5.1.49
   O-Acetyl-L-serine + H2S2O3 + trdrd => H+ + Acetate + L-Cysteine + Sulfite + trdox  (cytosol)
   Genes: LR134375_1_133 or LR134375_1_1641 or LR134375_1_245 or LR134375_1_248
   KEGG R04859; MetaNetX MNXR95636

Genes: LR134375_1_133, LR134375_1_1641, LR134375_1_245, LR134375_1_248

Subsystem: L-cysteine biosynthesis I